flavin biosynthesis I (bacteria and plants) in an organism or community that the file does not name
Subsystem of output_orthofinder_from_HS (PaulineGHG/aucomana), a genome-scale metabolic model of an organism or community that the file does not name. It holds 8 reactions and 6 genes.

reaction | equation | compartment | EC | gene rule | PMID
3,4-dihydroxy-2-butanone 4-phosphate synthase | D-ribulose 5-phosphate -> H+ + formate + 1-deoxy-L-glycero-tetrulose 4-phosphate | cytosol | - | c3795 | -
6,7-dimethyl-8-ribityllumazine synthase | 5-amino-6-(D-ribitylamino)uracil + 1-deoxy-L-glycero-tetrulose 4-phosphate -> H+ + 6,7-dimethyl-8-(1-D-ribityl)lumazine + phosphate + 2 H2O | cytosol | - | c0525 | -
riboflavin synthase, alpha subunit | H+ + 2 6,7-dimethyl-8-(1-D-ribityl)lumazine -> 5-amino-6-(D-ribitylamino)uracil + riboflavin | cytosol | - | c2056 | -
riboflavin biosynthesis protein RibF | riboflavin + ATP -> FMN + ADP + H+ | cytosol | - | c0029 | -
riboflavin biosynthesis protein RibF | FMN + H+ + ATP <-> FAD + diphosphate | cytosol | - | c0029 | -
GTP cyclohydrolase II | 3 H2O + GTP -> 2 H+ + diphosphate + 2,5-diamino-6-(5-phospho-D-ribosylamino)pyrimidin-4(3H)-one + formate | cytosol | - | c1746 | -
riboflavin biosynthesis protein RibD | H+ + H2O + 2,5-diamino-6-(5-phospho-D-ribosylamino)pyrimidin-4(3H)-one -> 5-amino-6-(5-phospho-D-ribosylamino)uracil + ammonium | cytosol | - | c0524 | -
riboflavin biosynthesis protein RibD | 5-amino-6-(5-phospho-D-ribosylamino)uracil + NADPH + H+ -> 5-amino-6-(5-phospho-D-ribitylamino)uracil + NADP+ | cytosol | - | c0524 | -

Genes: c3795, c0029, c1746, c0525, c2056, c0524